Triacylglycerol metabolism TG(12:0/16:0/18:1(9Z)) (PW007721)

Organism: Saccharomyces cerevisiae S288C
Source: YMDB

Reactions of these enzymes among the pathway's metabolites:
1. DG(12:0/18:1(9Z)/0:0) + Cytidine triphosphate => PA(12:0/18:1(9Z)) + Hydrogen Ion + CDP; enzyme: CTP-dependent diacylglycerol kinase 1 (DGK1)
2. PA(12:0/18:1(9Z)) + Water => DG(12:0/18:1(9Z)/0:0) + Phosphate; enzyme: Phosphatidic acid phosphohydrolase 1 (PAH1)
3. DG(12:0/18:1(9Z)/0:0) + water => hydron + Palmitic acid + MG(16:0/0:0/0:0); enzyme: Lipase 3 (TGL3)
4. MG(16:0/0:0/0:0) + water => Palmitic acid + hydron + Glycerol; enzyme: Monoglyceride lipase (YJU3)

Proteins:
Diacylglycerol O-acyltransferase 1 (DGA1, YOR245C, Q08650); Probable 1-acyl-sn-glycerol-3-phosphate acyltransferase (SLC1, YDL052C, P33333); Glycerol-3-phosphate O-acyltransferase 1 (GPT1, YBL011W, P32784); Glycerol-3-phosphate O-acyltransferase 2 (GPT2, YKR067W, P36148); Lysophospholipid acyltransferase (ALE1, YOR175C, Q08548); CTP-dependent diacylglycerol kinase 1 (DGK1, YOR311C, Q12382); Sterol esterase TGL1 (TGL1, YKL140W, P34163); Lipase 2 (TGL2, YDR058C, P54857); Lipase 3 (TGL3, YMR313C, P40308); Lipase 5 (TGL5, YOR081C, Q12043); Lipase 4 (TGL4, YKR089C, P36165); Monoglyceride lipase (YJU3, YKL094W, P28321); Phosphatidic acid phosphohydrolase 1 (PAH1, YMR165C, P32567); Lysophosphatidic acid:oleoyl-CoA acyltransferase 1 (LOA1, YPR139C, Q06508)

Metabolites:
Coenzyme A; CDP; Palmitic acid; Glycerol 3-phosphate; Cytidine triphosphate; Glycerol; cerotic acid; hydron; water; phosphate; PA(16:0/16:1(9Z)); TG(12:0/16:0/18:1(9Z)); DG(12:0/18:1(9Z)/0:0); LPA(12:0/0:0); MG(16:0/0:0/0:0); PA(12:0/18:1(9Z))